C_comes_ATCC27758 (cumbof/muODE), a genome-scale metabolic model of an organism or community that the file does not name: subsystems with one or two reactions (part 1 of 2)

1. glyoxylate carboxy-lyase (dimerizing; tartronate-semialdehyde-forming), EC 4.1.1.47
   H+ + 2 Glyoxalate => CO2 + Tartronate semialdehyde  (cytosol)
   Genes: NZ_DS499538_1_13 or NZ_DS499548_1_28
Subsystem: glycolate and glyoxylate degradation I

1. pyruvate:thiamin diphosphate acetaldehydetransferase (decarboxylating), EC 2.2.1.6
   Pyruvate + H+ + TPP => CO2 + 2-Hydroxyethyl-ThPP  (cytosol)
   Genes: NZ_DS499538_1_13 or NZ_DS499548_1_28
2. 4-Methyl-2-oxopentanoate decarboxylase, EC 4.1.1.72
   H+ + 4MOP => CO2 + 3-Methylbutanal  (cytosol)
Subsystem: long chain fatty acid ester synthesis (engineered)

1. pyruvate:thiamin diphosphate acetaldehydetransferase (decarboxylating), EC 2.2.1.6
   Pyruvate + H+ + TPP => CO2 + 2-Hydroxyethyl-ThPP  (cytosol)
   Genes: NZ_DS499538_1_13 or NZ_DS499548_1_28
Subsystem: pyruvate decarboxylation to acetyl CoA

1. ATP phosphohydrolase (protein-secreting), EC 7.1.2.2
   H2O + ATP => H+ + ADP + Phosphate  (cytosol)
   Genes: NZ_DS499516_1_73 or NZ_DS499543_1_44 or NZ_DS499538_1_25
2. Na+ F1FO ATP synthase, EC 7.2.2.1
   H+ [cytosol] + ADP [cytosol] + Phosphate [cytosol] + 4 Na+ [extracellular space] => H2O [cytosol] + ATP [cytosol] + 4 Na+ [cytosol]
   Genes: NZ_DS499516_1_73 or NZ_DS499543_1_44
Subsystem: NA-F0F1ATPSYN

1. ATP phosphohydrolase (protein-secreting), EC 7.1.2.2
   H2O + ATP => H+ + ADP + Phosphate  (cytosol)
   Genes: NZ_DS499516_1_73 or NZ_DS499543_1_44 or NZ_DS499538_1_25
2. phosphate-transporting ATPase, EC 7.3.2.1
   H2O [cytosol] + ATP [cytosol] + Phosphate [extracellular space] => H+ [cytosol] + ADP [cytosol] + 2 Phosphate [cytosol]
   Genes: NZ_DS499537_1_16 or NZ_DS499545_1_79
Subsystem: PI-ABC-TRANS

1. ATP phosphohydrolase (protein-secreting), EC 7.1.2.2
   H2O + ATP => H+ + ADP + Phosphate  (cytosol)
   Genes: NZ_DS499516_1_73 or NZ_DS499543_1_44 or NZ_DS499538_1_25
Subsystem: arsenate detoxification III (mycothiol)

1. ATP phosphohydrolase (protein-secreting), EC 7.1.2.2
   H2O + ATP => H+ + ADP + Phosphate  (cytosol)
   Genes: NZ_DS499516_1_73 or NZ_DS499543_1_44 or NZ_DS499538_1_25
Subsystem: poly(ribitol phosphate) wall teichoic acid biosynthesis I (B. subtilis)

1. ATP phosphohydrolase (protein-secreting), EC 7.1.2.2
   H2O + ATP => H+ + ADP + Phosphate  (cytosol)
   Genes: NZ_DS499516_1_73 or NZ_DS499543_1_44 or NZ_DS499538_1_25
Subsystem: poly(ribitol phosphate) wall teichoic acid biosynthesis II (S. aureus)

1. ATP phosphohydrolase (protein-secreting), EC 7.1.2.2
   H2O + ATP => H+ + ADP + Phosphate  (cytosol)
   Genes: NZ_DS499516_1_73 or NZ_DS499543_1_44 or NZ_DS499538_1_25
Subsystem: poly(3-O-beta-D-glucopyranosyl-N-acetylgalactosamine 1-phosphate) wall teichoic acid biosynthesis

1. ATP phosphohydrolase (protein-secreting), EC 7.1.2.2
   H2O + ATP => H+ + ADP + Phosphate  (cytosol)
   Genes: NZ_DS499516_1_73 or NZ_DS499543_1_44 or NZ_DS499538_1_25
Subsystem: arsenate detoxification II

1. ATP phosphohydrolase (protein-secreting), EC 7.1.2.2
   H2O + ATP => H+ + ADP + Phosphate  (cytosol)
   Genes: NZ_DS499516_1_73 or NZ_DS499543_1_44 or NZ_DS499538_1_25
2. ATP phosphohydrolase (molybdate-importing), EC 3.6.3.29, 3.A.1.8.-
   H2O [cytosol] + ATP [cytosol] + Molybdate [extracellular space] => H+ [cytosol] + ADP [cytosol] + Phosphate [cytosol] + Molybdate [cytosol]
Subsystem: molybdenum cofactor biosynthesis

1. ATP phosphohydrolase (protein-secreting), EC 7.1.2.2
   H2O + ATP => H+ + ADP + Phosphate  (cytosol)
   Genes: NZ_DS499516_1_73 or NZ_DS499543_1_44 or NZ_DS499538_1_25
Subsystem: roxarsone degradation I

1. ATP phosphohydrolase (protein-secreting), EC 7.1.2.2
   H2O + ATP => H+ + ADP + Phosphate  (cytosol)
   Genes: NZ_DS499516_1_73 or NZ_DS499543_1_44 or NZ_DS499538_1_25
2. phosphate-transporting ATPase, EC 7.3.2.1
   H2O [cytosol] + ATP [cytosol] + Phosphate [extracellular space] => H+ [cytosol] + ADP [cytosol] + 2 Phosphate [cytosol]
   Genes: NZ_DS499537_1_16 or NZ_DS499545_1_79
Subsystem: arsenate detoxification I

1. ATP phosphohydrolase (protein-secreting), EC 7.1.2.2
   H2O + ATP => H+ + ADP + Phosphate  (cytosol)
   Genes: NZ_DS499516_1_73 or NZ_DS499543_1_44 or NZ_DS499538_1_25
2. ATP phosphohydrolase (lipopolysaccharide-exporting), EC 7.5.2.5
   H2O [cytosol] + ATP [cytosol] + kdo2-lipid a [cytosol] => H+ [cytosol] + ADP [cytosol] + Phosphate [cytosol] + kdo2-lipid a [extracellular space]
   Genes: NZ_DS499549_1_64
Subsystem: PWY-8421

1. ATP phosphohydrolase (protein-secreting), EC 7.1.2.2
   H2O + ATP => H+ + ADP + Phosphate  (cytosol)
   Genes: NZ_DS499516_1_73 or NZ_DS499543_1_44 or NZ_DS499538_1_25
2. ATP phosphohydrolase (lipopolysaccharide-exporting), EC 7.5.2.5
   H2O [cytosol] + ATP [cytosol] + kdo2-lipid a [cytosol] => H+ [cytosol] + ADP [cytosol] + Phosphate [cytosol] + kdo2-lipid a [extracellular space]
   Genes: NZ_DS499549_1_64
Subsystem: PWY-8422

1. ATP phosphohydrolase (protein-secreting), EC 7.1.2.2
   H2O + ATP => H+ + ADP + Phosphate  (cytosol)
   Genes: NZ_DS499516_1_73 or NZ_DS499543_1_44 or NZ_DS499538_1_25
2. ATP phosphohydrolase (lipopolysaccharide-exporting), EC 7.5.2.5
   H2O [cytosol] + ATP [cytosol] + kdo2-lipid a [cytosol] => H+ [cytosol] + ADP [cytosol] + Phosphate [cytosol] + kdo2-lipid a [extracellular space]
   Genes: NZ_DS499549_1_64
Subsystem: PWY-8423

1. ATP phosphohydrolase (protein-secreting), EC 7.1.2.2
   H2O + ATP => H+ + ADP + Phosphate  (cytosol)
   Genes: NZ_DS499516_1_73 or NZ_DS499543_1_44 or NZ_DS499538_1_25
2. ATP phosphohydrolase (lipopolysaccharide-exporting), EC 7.5.2.5
   H2O [cytosol] + ATP [cytosol] + kdo2-lipid a [cytosol] => H+ [cytosol] + ADP [cytosol] + Phosphate [cytosol] + kdo2-lipid a [extracellular space]
   Genes: NZ_DS499549_1_64
Subsystem: PWY2B4Q-9

1. ATP phosphohydrolase (protein-secreting), EC 7.1.2.2
   H2O + ATP => H+ + ADP + Phosphate  (cytosol)
   Genes: NZ_DS499516_1_73 or NZ_DS499543_1_44 or NZ_DS499538_1_25
Subsystem: poly(glycerol phosphate) wall teichoic acid biosynthesis

1. L-Glutamate:NADP+ oxidoreductase (transaminating), EC 1.4.1.13
   H+ + NADPH + 2-Oxoglutarate + L-Glutamine => NADP + 2 L-Glutamate  (cytosol)
   Genes: NZ_DS499539_1_65
2. L-Glutamate:NADP+ oxidoreductase (deaminating), EC 1.4.1.3, 1.4.1.4
   H2O + NADP + L-Glutamate <=> H+ + NADPH + 2-Oxoglutarate + NH3  (cytosol)
   Genes: (NZ_DS499513_1_31 and NZ_DS499539_1_65) or NZ_DS499551_1_87
Subsystem: L-glutamine degradation II

1. ATP:nicotinamide-nucleotide adenylyltransferase, EC 2.7.7.18
   ATP + Nicotinamide ribonucleotide <=> PPi + NAD  (cytosol)
2. ATP:nicotinamide-nucleotide adenylyltransferase, EC 2.7.7.18
   ATP + Nicotinate ribonucleotide <=> PPi + Deamido-NAD  (cytosol)
Subsystem: NAD biosynthesis III (from nicotinamide)

1. ATP:nicotinamide-nucleotide adenylyltransferase, EC 2.7.7.18
   ATP + Nicotinamide ribonucleotide <=> PPi + NAD  (cytosol)
2. ATP:nicotinamide-nucleotide adenylyltransferase, EC 2.7.7.18
   ATP + Nicotinate ribonucleotide <=> PPi + Deamido-NAD  (cytosol)
Subsystem: NAD salvage pathway IV (from nicotinamide riboside)

1. Carbon-dioxide:ammonia ligase (ADP-forming,carbamate-phosphorylating), EC 6.3.4.16
   CO2 + H2O + 2 ATP + NH3 => 3 H+ + 2 ADP + Phosphate + Carbamoylphosphate  (cytosol)
   Genes: NZ_DS499516_1_10 or NZ_DS499532_1_14
Subsystem: guadinomine B biosynthesis

1. ATP:L-methionine S-adenosyltransferase, EC 2.5.1.6
   H2O + ATP + L-Methionine => H+ + Phosphate + PPi + S-Adenosyl-L-methionine  (cytosol)
   Genes: NZ_DS499522_1_5 or NZ_DS499539_1_12
2. ATP:L-selenomethione S-adenosyltransferase, EC 2.5.1.6
   H2O + ATP + Selenomethionine => H+ + Phosphate + PPi + Se-Adenosylselenomethionine  (cytosol)
   Genes: NZ_DS499522_1_5 or NZ_DS499539_1_12
Subsystem: S-adenosyl-L-methionine biosynthesis

1. S-adenosyl-L-methionine carboxy-lyase [(5-deoxy-5-adenosyl)(3-aminopropyl)methylsulfonium-forming], EC 4.1.1.50
   H+ + S-Adenosyl-L-methionine => CO2 + S-Adenosylmethioninamine  (cytosol)
   Genes: NZ_DS499531_1_7
2. S-adenosylmethioninamine:spermidine 3-aminopropyltransferase, EC 2.5.1.16
   S-Adenosylmethioninamine + Spermidine <=> H+ + 5-Methylthioadenosine + Spermine  (cytosol)
   Genes: NZ_DS499531_1_4
Subsystem: spermine biosynthesis

1. S-adenosyl-L-methionine carboxy-lyase [(5-deoxy-5-adenosyl)(3-aminopropyl)methylsulfonium-forming], EC 4.1.1.50
   H+ + S-Adenosyl-L-methionine => CO2 + S-Adenosylmethioninamine  (cytosol)
   Genes: NZ_DS499531_1_7
2. L-arginine carboxy-lyase (agmatine-forming), EC 4.1.1.19
   H+ + L-Arginine => CO2 + Agmatine  (cytosol)
   Genes: NZ_DS499531_1_5
Subsystem: spermidine biosynthesis III

1. (S)-malate:NAD+ oxidoreductase (decarboxylating), EC 1.1.1.38
   NAD + L-Malate => CO2 + Pyruvate + NADH  (cytosol)
   Genes: NZ_DS499536_1_9
2. oxaloacetate carboxy-lyase (pyruvate-forming), EC 4.1.1.112
   H+ + Oxaloacetate => CO2 + Pyruvate  (cytosol)
   Genes: NZ_DS499536_1_9 or NZ_DS499540_1_2 or NZ_DS499551_1_153
Subsystem: L-carnitine degradation III

1. (S)-malate:NAD+ oxidoreductase (decarboxylating), EC 1.1.1.38
   NAD + L-Malate => CO2 + Pyruvate + NADH  (cytosol)
   Genes: NZ_DS499536_1_9
2. oxaloacetate carboxy-lyase (pyruvate-forming), EC 4.1.1.112
   H+ + Oxaloacetate => CO2 + Pyruvate  (cytosol)
   Genes: NZ_DS499536_1_9 or NZ_DS499540_1_2 or NZ_DS499551_1_153
Subsystem: L-malate degradation II

1. L-serine ammonia-lyase, EC 4.3.1.19
   L-Serine => Pyruvate + NH3  (cytosol)
   Genes: NZ_DS499536_1_2
2. 2-iminopropanoate deaminase, EC 3.5.99.10
   H2O + 2-iminiopropanoate => Pyruvate + NH3  (cytosol)
Subsystem: L-serine degradation

1. acetaldehyde:NAD+ oxidoreductase (CoA-acetylating), EC 1.2.1.10
   NAD + CoA + Acetaldehyde <=> H+ + Acetyl-CoA + NADH  (cytosol)
   Genes: NZ_DS499526_1_25
2. butanal:NAD+ oxidoreductase (CoA-acylating), EC 1.2.1.10
   NAD + CoA + Butanal <=> H+ + NADH + Butyryl-CoA  (cytosol)
   Genes: NZ_DS499526_1_25
Subsystem: 2-aminoethylphosphonate degradation I

1. acetaldehyde:NAD+ oxidoreductase (CoA-acetylating), EC 1.2.1.10
   NAD + CoA + Acetaldehyde <=> H+ + Acetyl-CoA + NADH  (cytosol)
   Genes: NZ_DS499526_1_25
2. butanal:NAD+ oxidoreductase (CoA-acylating), EC 1.2.1.10
   NAD + CoA + Butanal <=> H+ + NADH + Butyryl-CoA  (cytosol)
   Genes: NZ_DS499526_1_25
Subsystem: 2-hydroxypenta-2,4-dienoate degradation

1. acetaldehyde:NAD+ oxidoreductase (CoA-acetylating), EC 1.2.1.10
   NAD + CoA + Acetaldehyde <=> H+ + Acetyl-CoA + NADH  (cytosol)
   Genes: NZ_DS499526_1_25
2. butanal:NAD+ oxidoreductase (CoA-acylating), EC 1.2.1.10
   NAD + CoA + Butanal <=> H+ + NADH + Butyryl-CoA  (cytosol)
   Genes: NZ_DS499526_1_25
Subsystem: triethylamine degradation

1. acetaldehyde:NAD+ oxidoreductase (CoA-acetylating), EC 1.2.1.10
   NAD + CoA + Acetaldehyde <=> H+ + Acetyl-CoA + NADH  (cytosol)
   Genes: NZ_DS499526_1_25
2. butanal:NAD+ oxidoreductase (CoA-acylating), EC 1.2.1.10
   NAD + CoA + Butanal <=> H+ + NADH + Butyryl-CoA  (cytosol)
   Genes: NZ_DS499526_1_25
Subsystem: 2-deoxy-D-ribose degradation I

1. acetaldehyde:NAD+ oxidoreductase (CoA-acetylating), EC 1.2.1.10
   NAD + CoA + Acetaldehyde <=> H+ + Acetyl-CoA + NADH  (cytosol)
   Genes: NZ_DS499526_1_25
2. butanal:NAD+ oxidoreductase (CoA-acylating), EC 1.2.1.10
   NAD + CoA + Butanal <=> H+ + NADH + Butyryl-CoA  (cytosol)
   Genes: NZ_DS499526_1_25
Subsystem: sulfoacetaldehyde degradation IV

1. L-Glutamate:NAD+ oxidoreductase (deaminating), EC 1.4.1.3
   H2O + L-Glutamate + NAD <=> H+ + 2-Oxoglutarate + NH3 + NADH  (cytosol)
   Genes: NZ_DS499551_1_87
Subsystem: L-alanine degradation II (to D-lactate)

1. L-Glutamate:NAD+ oxidoreductase (deaminating), EC 1.4.1.3
   H2O + L-Glutamate + NAD <=> H+ + 2-Oxoglutarate + NH3 + NADH  (cytosol)
   Genes: NZ_DS499551_1_87
Subsystem: L-glutamate degradation I

1. L-Glutamate:NAD+ oxidoreductase (deaminating), EC 1.4.1.3
   H2O + L-Glutamate + NAD <=> H+ + 2-Oxoglutarate + NH3 + NADH  (cytosol)
   Genes: NZ_DS499551_1_87
2. L-Glutamate:NADP+ oxidoreductase (deaminating), EC 1.4.1.3, 1.4.1.4
   H2O + NADP + L-Glutamate <=> H+ + NADPH + 2-Oxoglutarate + NH3  (cytosol)
   Genes: (NZ_DS499513_1_31 and NZ_DS499539_1_65) or NZ_DS499551_1_87
Subsystem: L-glutamate biosynthesis II

1. L-Glutamate:NAD+ oxidoreductase (deaminating), EC 1.4.1.3
   H2O + L-Glutamate + NAD <=> H+ + 2-Oxoglutarate + NH3 + NADH  (cytosol)
   Genes: NZ_DS499551_1_87
Subsystem: L-glutamate degradation V (via hydroxyglutarate)

1. L-Glutamate:NAD+ oxidoreductase (deaminating), EC 1.4.1.3
   H2O + L-Glutamate + NAD <=> H+ + 2-Oxoglutarate + NH3 + NADH  (cytosol)
   Genes: NZ_DS499551_1_87
2. beta-alanine:2-oxoglutarate aminotransferase, EC 2.6.1.120
   2-Oxoglutarate + beta-Alanine <=> L-Glutamate + 3-Oxopropanoate  (cytosol)
Subsystem: 4-aminobutanoate degradation V

1. L-Glutamate:NAD+ oxidoreductase (deaminating), EC 1.4.1.3
   H2O + L-Glutamate + NAD <=> H+ + 2-Oxoglutarate + NH3 + NADH  (cytosol)
   Genes: NZ_DS499551_1_87
2. L-Glutamate:NADP+ oxidoreductase (deaminating), EC 1.4.1.3, 1.4.1.4
   H2O + NADP + L-Glutamate <=> H+ + NADPH + 2-Oxoglutarate + NH3  (cytosol)
   Genes: (NZ_DS499513_1_31 and NZ_DS499539_1_65) or NZ_DS499551_1_87
Subsystem: L-glutamate degradation X

1. L-Glutamate:NAD+ oxidoreductase (deaminating), EC 1.4.1.3
   H2O + L-Glutamate + NAD <=> H+ + 2-Oxoglutarate + NH3 + NADH  (cytosol)
   Genes: NZ_DS499551_1_87
Subsystem: ethene biosynthesis IV (engineered)

1. L-Glutamate:NAD+ oxidoreductase (deaminating), EC 1.4.1.3
   H2O + L-Glutamate + NAD <=> H+ + 2-Oxoglutarate + NH3 + NADH  (cytosol)
   Genes: NZ_DS499551_1_87
Subsystem: L-glutamate degradation XI (reductive Stickland reaction)

1. L-Glutamate:NADP+ oxidoreductase (deaminating), EC 1.4.1.3, 1.4.1.4
   H2O + NADP + L-Glutamate <=> H+ + NADPH + 2-Oxoglutarate + NH3  (cytosol)
   Genes: (NZ_DS499513_1_31 and NZ_DS499539_1_65) or NZ_DS499551_1_87
Subsystem: L-glutamate biosynthesis III

1. 2,5-dioxopentanoate:NADP+ 5-oxidoreductase, EC 1.2.1.3
   H2O + NADP + 2,5-Dioxopentanoate <=> 2 H+ + NADPH + 2-Oxoglutarate  (cytosol)
   Genes: NZ_DS499526_1_25
Subsystem: trans-4-hydroxy-L-proline degradation II

1. 2,5-dioxopentanoate:NADP+ 5-oxidoreductase, EC 1.2.1.3
   H2O + NADP + 2,5-Dioxopentanoate <=> 2 H+ + NADPH + 2-Oxoglutarate  (cytosol)
   Genes: NZ_DS499526_1_25
2. L-Arabinonate hydro-lyase, EC 4.2.1.25
   L-Arabinonate => H2O + 2-Dehydro-3-deoxy-L-pentonate  (cytosol)
   Genes: NZ_DS499516_1_219
Subsystem: L-arabinose degradation III

1. 2,5-dioxopentanoate:NADP+ 5-oxidoreductase, EC 1.2.1.3
   H2O + NADP + 2,5-Dioxopentanoate <=> 2 H+ + NADPH + 2-Oxoglutarate  (cytosol)
   Genes: NZ_DS499526_1_25
Subsystem: D-galacturonate degradation II

1. 2,5-dioxopentanoate:NADP+ 5-oxidoreductase, EC 1.2.1.3
   H2O + NADP + 2,5-Dioxopentanoate <=> 2 H+ + NADPH + 2-Oxoglutarate  (cytosol)
   Genes: NZ_DS499526_1_25
Subsystem: D-galactarate degradation II

1. 2,5-dioxopentanoate:NADP+ 5-oxidoreductase, EC 1.2.1.3
   H2O + NADP + 2,5-Dioxopentanoate <=> 2 H+ + NADPH + 2-Oxoglutarate  (cytosol)
   Genes: NZ_DS499526_1_25
Subsystem: D-glucarate degradation II

1. 2,5-dioxopentanoate:NADP+ 5-oxidoreductase, EC 1.2.1.3
   H2O + NADP + 2,5-Dioxopentanoate <=> 2 H+ + NADPH + 2-Oxoglutarate  (cytosol)
   Genes: NZ_DS499526_1_25
Subsystem: D-glucuronate degradation II

1. 2,5-dioxopentanoate:NADP+ 5-oxidoreductase, EC 1.2.1.3
   H2O + NADP + 2,5-Dioxopentanoate <=> 2 H+ + NADPH + 2-Oxoglutarate  (cytosol)
   Genes: NZ_DS499526_1_25
Subsystem: L-lyxonate degradation

1. 2,5-dioxopentanoate:NADP+ 5-oxidoreductase, EC 1.2.1.3
   H2O + NADP + 2,5-Dioxopentanoate <=> 2 H+ + NADPH + 2-Oxoglutarate  (cytosol)
   Genes: NZ_DS499526_1_25
2. D-Xylonate hydro-lyase, EC 4.2.1.82
   D-Xylonate => H2O + 2-Dehydro-3-deoxy-D-xylonate  (cytosol)
   Genes: NZ_DS499516_1_219
Subsystem: D-xylose degradation V

1. oxalate:oxygen oxidoreductase, EC 1.2.3.4
   2 H+ + O2 + Oxalate => 2 CO2 + H2O2  (cytosol)
   Genes: NZ_DS499543_1_47 or NZ_DS499545_1_57
Subsystem: oxalate degradation IV

1. ATP:acetate phosphotransferase, EC 2.7.2.1
   ATP + Acetate <=> ADP + Acetylphosphate  (cytosol)
   Genes: NZ_DS499513_1_65
2. ATP:propanoate phosphotransferase, EC 2.7.2.15, 2.7.2.1
   ATP + Propionate <=> ADP + Propionyl phosphate  (cytosol)
   Genes: NZ_DS499513_1_65
Subsystem: L-lysine fermentation to acetate and butanoate

1. ATP:acetate phosphotransferase, EC 2.7.2.1
   ATP + Acetate <=> ADP + Acetylphosphate  (cytosol)
   Genes: NZ_DS499513_1_65
2. ATP:propanoate phosphotransferase, EC 2.7.2.15, 2.7.2.1
   ATP + Propionate <=> ADP + Propionyl phosphate  (cytosol)
   Genes: NZ_DS499513_1_65
Subsystem: gallate degradation III (anaerobic)

1. ATP:acetate phosphotransferase, EC 2.7.2.1
   ATP + Acetate <=> ADP + Acetylphosphate  (cytosol)
   Genes: NZ_DS499513_1_65
2. ATP:propanoate phosphotransferase, EC 2.7.2.15, 2.7.2.1
   ATP + Propionate <=> ADP + Propionyl phosphate  (cytosol)
   Genes: NZ_DS499513_1_65
Subsystem: pyruvate fermentation to acetate II

1. ATP:acetate phosphotransferase, EC 2.7.2.1
   ATP + Acetate <=> ADP + Acetylphosphate  (cytosol)
   Genes: NZ_DS499513_1_65
2. ATP:propanoate phosphotransferase, EC 2.7.2.15, 2.7.2.1
   ATP + Propionate <=> ADP + Propionyl phosphate  (cytosol)
   Genes: NZ_DS499513_1_65
Subsystem: glycine degradation (Stickland reaction)

1. ATP:acetate phosphotransferase, EC 2.7.2.1
   ATP + Acetate <=> ADP + Acetylphosphate  (cytosol)
   Genes: NZ_DS499513_1_65
2. ATP:propanoate phosphotransferase, EC 2.7.2.15, 2.7.2.1
   ATP + Propionate <=> ADP + Propionyl phosphate  (cytosol)
   Genes: NZ_DS499513_1_65
Subsystem: acetate and ATP formation from acetyl-CoA I

1. L-Alanine:glyoxylate aminotransferase, EC 2.6.1.44
   Glyoxalate + L-Alanine => Pyruvate + Glycine  (cytosol)
   Genes: NZ_DS499516_1_95 or NZ_DS499535_1_19 or NZ_DS499538_1_22 or NZ_DS499546_1_14 or NZ_DS499549_1_61
Subsystem: glycine biosynthesis III

1. UDP-N-acetyl-D-glucosamine 4-epimerase, EC 5.1.3.7
   UDP-N-acetylglucosamine <=> UDP-N-acetyl-D-galactosamine  (cytosol)
   Genes: NZ_DS499516_1_130
Subsystem: UDP-N-acetyl-D-galactosamine biosynthesis I

1. UDP-N-acetyl-D-glucosamine 4-epimerase, EC 5.1.3.7
   UDP-N-acetylglucosamine <=> UDP-N-acetyl-D-galactosamine  (cytosol)
   Genes: NZ_DS499516_1_130
Subsystem: teichuronic acid biosynthesis (B. subtilis 168)

1. L-lysine carboxy-lyase (cadaverine-forming), EC 4.1.1.18
   H+ + L-Lysine => CO2 + Cadaverine  (cytosol)
Subsystem: desferrioxamine E biosynthesis

1. L-lysine carboxy-lyase (cadaverine-forming), EC 4.1.1.18
   H+ + L-Lysine => CO2 + Cadaverine  (cytosol)
Subsystem: desferrioxamine B biosynthesis

1. L-lysine carboxy-lyase (cadaverine-forming), EC 4.1.1.18
   H+ + L-Lysine => CO2 + Cadaverine  (cytosol)
Subsystem: bisucaberin biosynthesis

1. L-lysine carboxy-lyase (cadaverine-forming), EC 4.1.1.18
   H+ + L-Lysine => CO2 + Cadaverine  (cytosol)
Subsystem: PWY0-1601

1. ATP:L-aspartate 4-phosphotransferase, EC 2.7.2.4
   ATP + L-Aspartate <=> ADP + 4-Phospho-L-aspartate  (cytosol)
   Genes: NZ_DS499549_1_65
2. L-Aspartate-4-semialdehyde:NADP+ oxidoreductase (phosphorylating), EC 1.2.1.11
   Phosphate + NADP + L-Aspartate4-semialdehyde <=> H+ + NADPH + 4-Phospho-L-aspartate  (cytosol)
   Genes: NZ_DS499547_1_94
Subsystem: spermidine biosynthesis II

1. ATP:L-aspartate 4-phosphotransferase, EC 2.7.2.4
   ATP + L-Aspartate <=> ADP + 4-Phospho-L-aspartate  (cytosol)
   Genes: NZ_DS499549_1_65
2. L-Aspartate-4-semialdehyde:NADP+ oxidoreductase (phosphorylating), EC 1.2.1.11
   Phosphate + NADP + L-Aspartate4-semialdehyde <=> H+ + NADPH + 4-Phospho-L-aspartate  (cytosol)
   Genes: NZ_DS499547_1_94
Subsystem: PWY-6559-2

1. ATP:L-aspartate 4-phosphotransferase, EC 2.7.2.4
   ATP + L-Aspartate <=> ADP + 4-Phospho-L-aspartate  (cytosol)
   Genes: NZ_DS499549_1_65
2. L-Aspartate-4-semialdehyde:NADP+ oxidoreductase (phosphorylating), EC 1.2.1.11
   Phosphate + NADP + L-Aspartate4-semialdehyde <=> H+ + NADPH + 4-Phospho-L-aspartate  (cytosol)
   Genes: NZ_DS499547_1_94
Subsystem: grixazone biosynthesis

1. ATP:L-aspartate 4-phosphotransferase, EC 2.7.2.4
   ATP + L-Aspartate <=> ADP + 4-Phospho-L-aspartate  (cytosol)
   Genes: NZ_DS499549_1_65
2. L-Aspartate-4-semialdehyde:NADP+ oxidoreductase (phosphorylating), EC 1.2.1.11
   Phosphate + NADP + L-Aspartate4-semialdehyde <=> H+ + NADPH + 4-Phospho-L-aspartate  (cytosol)
   Genes: NZ_DS499547_1_94
Subsystem: L-methionine biosynthesis IV

1. ATP:L-aspartate 4-phosphotransferase, EC 2.7.2.4
   ATP + L-Aspartate <=> ADP + 4-Phospho-L-aspartate  (cytosol)
   Genes: NZ_DS499549_1_65
2. L-Aspartate-4-semialdehyde:NADP+ oxidoreductase (phosphorylating), EC 1.2.1.11
   Phosphate + NADP + L-Aspartate4-semialdehyde <=> H+ + NADPH + 4-Phospho-L-aspartate  (cytosol)
   Genes: NZ_DS499547_1_94
Subsystem: platensimycin biosynthesis

1. ATP:L-aspartate 4-phosphotransferase, EC 2.7.2.4
   ATP + L-Aspartate <=> ADP + 4-Phospho-L-aspartate  (cytosol)
   Genes: NZ_DS499549_1_65
2. L-Aspartate-4-semialdehyde:NADP+ oxidoreductase (phosphorylating), EC 1.2.1.11
   Phosphate + NADP + L-Aspartate4-semialdehyde <=> H+ + NADPH + 4-Phospho-L-aspartate  (cytosol)
   Genes: NZ_DS499547_1_94
Subsystem: cremeomycin biosynthesis

1. L-Aspartate:ammonia ligase (AMP-forming), EC 6.3.5.4
   ATP + NH3 + L-Aspartate => 2 H+ + AMP + PPi + L-Asparagine  (cytosol)
   Genes: NZ_DS499535_1_3
2. L-aspartate:L-glutamine amido-ligase (AMP-forming), EC 6.3.5.4
   H2O + ATP + L-Glutamine + L-Aspartate => 2 H+ + L-Glutamate + AMP + PPi + L-Asparagine  (cytosol)
   Genes: NZ_DS499535_1_3
Subsystem: L-asparagine biosynthesis I

1. L-Aspartate:ammonia ligase (AMP-forming), EC 6.3.5.4
   ATP + NH3 + L-Aspartate => 2 H+ + AMP + PPi + L-Asparagine  (cytosol)
   Genes: NZ_DS499535_1_3
Subsystem: L-asparagine biosynthesis II

1. L-Asparagine amidohydrolase, EC 3.5.1.38, 3.5.1.2
   H2O + L-Asparagine => NH3 + L-Aspartate  (cytosol)
   Genes: NZ_DS499541_1_72
Subsystem: PWY-8402

1. L-Aspartate ammonia-lyase, EC 3.5.1.38, 3.5.1.2
   L-Aspartate => NH3 + Fumarate  (cytosol)
   Genes: NZ_DS499541_1_72
Subsystem: PWY-8419

1. L-arginine carboxy-lyase (agmatine-forming), EC 4.1.1.19
   H+ + L-Arginine => CO2 + Agmatine  (cytosol)
   Genes: NZ_DS499531_1_5
Subsystem: putrescine biosynthesis I

1. L-arginine carboxy-lyase (agmatine-forming), EC 4.1.1.19
   H+ + L-Arginine => CO2 + Agmatine  (cytosol)
   Genes: NZ_DS499531_1_5
Subsystem: arginine dependent acid resistance

1. L-arginine carboxy-lyase (agmatine-forming), EC 4.1.1.19
   H+ + L-Arginine => CO2 + Agmatine  (cytosol)
   Genes: NZ_DS499531_1_5
Subsystem: L-arginine degradation III (arginine decarboxylase/agmatinase pathway)

1. acetyl-CoA:L-serine O-acetyltransferase, EC 2.3.1.30
   Acetyl-CoA + L-Serine => CoA + O-Acetyl-L-serine  (cytosol)
   Genes: NZ_DS499545_1_83
Subsystem: D-cycloserine biosynthesis

1. L-serine hydro-lyase (adding indole; L-tryptophan-forming), EC 4.2.1.122
   L-Serine + indol => H2O + L-Tryptophan  (cytosol)
   Genes: NZ_DS499546_1_30
Subsystem: L-tryptophan biosynthesis

1. L-serine hydro-lyase (adding indole; L-tryptophan-forming), EC 4.2.1.122
   L-Serine + indol => H2O + L-Tryptophan  (cytosol)
   Genes: NZ_DS499546_1_30
Subsystem: TRPSYN-PWY2

1. L-Phenylalanine:2-oxoglutarate aminotransferase, EC 2.6.1.1, 2.6.1.57, 2.6.1.27
   2-Oxoglutarate + L-Phenylalanine <=> L-Glutamate + Phenylpyruvate  (cytosol)
   Genes: NZ_DS499516_1_95 or NZ_DS499539_1_54
Subsystem: L-homophenylalanine biosynthesis

1. Acetyl-CoA:carbon-dioxide ligase (ADP-forming), EC 6.4.1.2
   ATP + Acetyl-CoA + H2CO3 => H+ + ADP + Phosphate + Malonyl-CoA  (cytosol)
   Genes: (NZ_DS499546_1_47 or NZ_DS499546_1_49 or NZ_DS499551_1_155) and NZ_DS499551_1_153
Subsystem: jadomycin biosynthesis

1. L-threonine acetaldehyde-lyase (glycine-forming), EC 4.1.2.48, 4.1.2.5
   L-Threonine => Acetaldehyde + Glycine  (cytosol)
2. L-Allothreonine acetaldehyde-lyase, EC 4.1.2.48, 4.1.2.5
   L-Allothreonine <=> Acetaldehyde + Glycine  (cytosol)
Subsystem: glycine biosynthesis IV

1. D-mannose-6-phosphate aldose-ketose-isomerase, EC 5.3.1.8
   D-mannose-6-phosphate <=> D-fructose-6-phosphate  (cytosol)
   Genes: NZ_DS499516_1_217
2. D-mannose-6-phosphate aldose-ketose-isomerase, EC 5.3.1.8
   D-mannose-6-phosphate <=> 6-O-phosphonato-beta-D-fructofuranose  (cytosol)
   Genes: NZ_DS499516_1_217
Subsystem: D-mannose degradation I

1. sn-Glycerol-3-phosphate:NAD+ 2-oxidoreductase, EC 1.1.1.94
   H+ + NADH + Glycerone-phosphate => NAD + Glycerol-3-phosphate  (cytosol)
   Genes: NZ_DS499525_1_3
2. sn-Glycerol-3-phosphate:NADP+ 2-oxidoreductase, EC 1.1.1.94
   H+ + NADPH + Glycerone-phosphate => NADP + Glycerol-3-phosphate  (cytosol)
   Genes: NZ_DS499525_1_3
Subsystem: CDP-diacylglycerol biosynthesis I

1. sn-Glycerol-3-phosphate:NAD+ 2-oxidoreductase, EC 1.1.1.94
   H+ + NADH + Glycerone-phosphate => NAD + Glycerol-3-phosphate  (cytosol)
   Genes: NZ_DS499525_1_3
2. sn-Glycerol-3-phosphate:NADP+ 2-oxidoreductase, EC 1.1.1.94
   H+ + NADPH + Glycerone-phosphate => NADP + Glycerol-3-phosphate  (cytosol)
   Genes: NZ_DS499525_1_3
Subsystem: CDP-diacylglycerol biosynthesis III

1. sn-Glycerol-3-phosphate:NAD+ 2-oxidoreductase, EC 1.1.1.94
   H+ + NADH + Glycerone-phosphate => NAD + Glycerol-3-phosphate  (cytosol)
   Genes: NZ_DS499525_1_3
2. sn-Glycerol-3-phosphate:NADP+ 2-oxidoreductase, EC 1.1.1.94
   H+ + NADPH + Glycerone-phosphate => NADP + Glycerol-3-phosphate  (cytosol)
   Genes: NZ_DS499525_1_3
Subsystem: CDP-diacylglycerol biosynthesis II

1. L-Cysteine:2-oxoglutarate aminotransferase, EC 2.6.1.1, 2.6.1.57, 2.6.1.27
   2-Oxoglutarate + L-Cysteine <=> L-Glutamate + Mercaptopyruvate  (cytosol)
   Genes: NZ_DS499516_1_95 or NZ_DS499539_1_54
Subsystem: L-cysteine degradation III

1. 3-aminopropanal:NAD+ oxidoreductase, EC 1.2.1.3
   2 H+ + NADH + beta-Alanine <=> H2O + NAD + 3-Aminopropanal  (cytosol)
   Genes: NZ_DS499526_1_25
2. 4-aminobutanal:NAD+ 1-oxidoreductase, EC 1.2.1.3
   H2O + NAD + 4-Aminobutanal => 2 H+ + NADH + GABA  (cytosol)
   Genes: NZ_DS499526_1_25
Subsystem: putrescine degradation I

1. 3-aminopropanal:NAD+ oxidoreductase, EC 1.2.1.3
   2 H+ + NADH + beta-Alanine <=> H2O + NAD + 3-Aminopropanal  (cytosol)
   Genes: NZ_DS499526_1_25
2. 4-aminobutanal:NAD+ 1-oxidoreductase, EC 1.2.1.3
   H2O + NAD + 4-Aminobutanal => 2 H+ + NADH + GABA  (cytosol)
   Genes: NZ_DS499526_1_25
Subsystem: putrescine degradation IV

1. 3-aminopropanal:NAD+ oxidoreductase, EC 1.2.1.3
   2 H+ + NADH + beta-Alanine <=> H2O + NAD + 3-Aminopropanal  (cytosol)
   Genes: NZ_DS499526_1_25
2. 4-aminobutanal:NAD+ 1-oxidoreductase, EC 1.2.1.3
   H2O + NAD + 4-Aminobutanal => 2 H+ + NADH + GABA  (cytosol)
   Genes: NZ_DS499526_1_25
Subsystem: putrescine degradation V

1. beta-alanine:2-oxoglutarate aminotransferase, EC 2.6.1.120
   2-Oxoglutarate + beta-Alanine <=> L-Glutamate + 3-Oxopropanoate  (cytosol)
Subsystem: nicotine degradation I (pyridine pathway)

1. beta-alanine:2-oxoglutarate aminotransferase, EC 2.6.1.120
   2-Oxoglutarate + beta-Alanine <=> L-Glutamate + 3-Oxopropanoate  (cytosol)
Subsystem: 4-aminobutanoate degradation I

1. beta-alanine:2-oxoglutarate aminotransferase, EC 2.6.1.120
   2-Oxoglutarate + beta-Alanine <=> L-Glutamate + 3-Oxopropanoate  (cytosol)
Subsystem: 4-aminobutanoate degradation III

1. beta-alanine:2-oxoglutarate aminotransferase, EC 2.6.1.120
   2-Oxoglutarate + beta-Alanine <=> L-Glutamate + 3-Oxopropanoate  (cytosol)
Subsystem: 4-aminobutanoate degradation II

1. beta-alanine:2-oxoglutarate aminotransferase, EC 2.6.1.120
   2-Oxoglutarate + beta-Alanine <=> L-Glutamate + 3-Oxopropanoate  (cytosol)
Subsystem: PWY-8120

1. 5,10-Methylenetetrahydrofolate:glycine hydroxymethyltransferase, EC 2.1.2.1
   H2O + Glycine + 5-10-Methylenetetrahydrofolate <=> L-Serine + Tetrahydrofolate  (cytosol)
   Genes: NZ_DS499516_1_204
2. 5,10-methylenetetrahydromethanopterin:glycine hydroxymethyltransferase, EC 2.1.2.1
   L-Serine + H4MPT => H2O + Glycine + 5,10-Methylenetetrahydromethanopterin  (cytosol)
   Genes: NZ_DS499516_1_204 Closed in the default model.
Subsystem: glycine biosynthesis I

1. CTP:alpha-D-glucose-1-phosphate cytidylyltransferase, EC 2.7.7.33
   Glucose-1-phosphate + CTP <=> PPi + CDP-glucose  (cytosol)
   Genes: NZ_DS499551_1_222
2. CDPglucose 4,6-hydro-lyase, EC 4.2.1.45
   CDP-glucose => H2O + CDP-4-dehydro-6-deoxy-D-glucose  (cytosol)
   Genes: NZ_DS499551_1_224
Subsystem: CDP-4-dehydro-3,6-dideoxy-D-glucose biosynthesis

1. UMP:diphosphate phospho-alpha-D-ribosyltransferase, EC 2.4.2.9
   Uracil + PRPP => H+ + PPi + UMP  (cytosol)
   Genes: NZ_DS499538_1_27
Subsystem: pyrimidine nucleobases salvage I

1. Anthranilate:CoA ligase (AMP-forming), EC 6.2.1.32
   ATP + CoA + Anthranilate => AMP + PPi + Anthranilyl-CoA  (cytosol)
   Genes: NZ_DS499516_1_15
2. N-Methylanthranilate:CoA ligase (AMP-forming), EC 6.2.1.32
   ATP + CoA + N-Methylanthranilate => AMP + PPi + N-Methylanthraniloyl-CoA  (cytosol)
   Genes: NZ_DS499516_1_15
Subsystem: anthranilate degradation III (anaerobic)

1. Anthranilate:CoA ligase (AMP-forming), EC 6.2.1.32
   ATP + CoA + Anthranilate => AMP + PPi + Anthranilyl-CoA  (cytosol)
   Genes: NZ_DS499516_1_15
2. N-Methylanthranilate:CoA ligase (AMP-forming), EC 6.2.1.32
   ATP + CoA + N-Methylanthranilate => AMP + PPi + N-Methylanthraniloyl-CoA  (cytosol)
   Genes: NZ_DS499516_1_15
Subsystem: anthranilate degradation II (aerobic)

1. Anthranilate:CoA ligase (AMP-forming), EC 6.2.1.32
   ATP + CoA + Anthranilate => AMP + PPi + Anthranilyl-CoA  (cytosol)
   Genes: NZ_DS499516_1_15
2. N-Methylanthranilate:CoA ligase (AMP-forming), EC 6.2.1.32
   ATP + CoA + N-Methylanthranilate => AMP + PPi + N-Methylanthraniloyl-CoA  (cytosol)
   Genes: NZ_DS499516_1_15
Subsystem: 2-heptyl-3-hydroxy-4(1H)-quinolone biosynthesis

1. Anthranilate:CoA ligase (AMP-forming), EC 6.2.1.32
   ATP + CoA + Anthranilate => AMP + PPi + Anthranilyl-CoA  (cytosol)
   Genes: NZ_DS499516_1_15
2. N-Methylanthranilate:CoA ligase (AMP-forming), EC 6.2.1.32
   ATP + CoA + N-Methylanthranilate => AMP + PPi + N-Methylanthraniloyl-CoA  (cytosol)
   Genes: NZ_DS499516_1_15
Subsystem: 4-hydroxy-2(1H)-quinolone biosynthesis

1. Anthranilate:CoA ligase (AMP-forming), EC 6.2.1.32
   ATP + CoA + Anthranilate => AMP + PPi + Anthranilyl-CoA  (cytosol)
   Genes: NZ_DS499516_1_15
2. N-Methylanthranilate:CoA ligase (AMP-forming), EC 6.2.1.32
   ATP + CoA + N-Methylanthranilate => AMP + PPi + N-Methylanthraniloyl-CoA  (cytosol)
   Genes: NZ_DS499516_1_15
Subsystem: aurachin RE biosynthesis

1. Anthranilate:CoA ligase (AMP-forming), EC 6.2.1.32
   ATP + CoA + Anthranilate => AMP + PPi + Anthranilyl-CoA  (cytosol)
   Genes: NZ_DS499516_1_15
2. N-Methylanthranilate:CoA ligase (AMP-forming), EC 6.2.1.32
   ATP + CoA + N-Methylanthranilate => AMP + PPi + N-Methylanthraniloyl-CoA  (cytosol)
   Genes: NZ_DS499516_1_15
Subsystem: aurachin A, B, C and D biosynthesis

1. glycerol:NAD+ 2-oxidoreductase, EC 1.1.1.6
   NAD + Glycerol <=> H+ + NADH + Glycerone  (cytosol)
   Genes: NZ_DS499530_1_1 or NZ_DS499546_1_15
Subsystem: glycerol degradation V

1. glycerol:NAD+ 2-oxidoreductase, EC 1.1.1.6
   NAD + Glycerol <=> H+ + NADH + Glycerone  (cytosol)
   Genes: NZ_DS499530_1_1 or NZ_DS499546_1_15
Subsystem: glycerol degradation II

1. Glycerol:NAD+ oxidoreductase, EC 1.1.1.1
   NAD + Glycerol <=> H+ + NADH + D-Glyceraldehyde  (cytosol)
   Genes: NZ_DS499513_1_26 or NZ_DS499526_1_25 or NZ_DS499541_1_49 or NZ_DS499543_1_66 or NZ_DS499546_1_15
Subsystem: cytidine-5'-diphosphate-glycerol biosynthesis

1. D-Glyceraldehyde-3-phosphate:NAD+ oxidoreductase(phosphorylating), EC 1.2.1.12
   Phosphate + NAD + Glyceraldehyde3-phosphate <=> H+ + NADH + 1,3-Bisphospho-D-glycerate  (cytosol)
   Genes: NZ_DS499537_1_16
2. D-Glyceraldehyde-3-phosphate:NADP+ oxidoreductase(phosphorylating), EC 1.2.1.13
   H+ + NADPH + 1,3-Bisphospho-D-glycerate => Phosphate + NADP + Glyceraldehyde3-phosphate  (cytosol)
   Genes: NZ_DS499537_1_16
Subsystem: GAPDHSYNEC-RXN-PWY

1. Uridine ribohydrolase, EC 3.2.2.3
   H2O + Uridine <=> Uracil + D-Ribose  (cytosol)
   Genes: NZ_DS499545_1_57
2. Uridine ribohydrolase, EC 3.2.2.3
   H2O + Uridine <=> Uracil + beta-D-Ribofuranose  (cytosol)
   Genes: NZ_DS499545_1_57
Subsystem: pyrimidine ribonucleosides salvage II

1. Isopentenyl-diphosphate delta3-delta2-isomerase, EC 5.3.3.2
   Isopentenyldiphosphate <=> DMAPP  (cytosol)
2. Isopentenyl phosphate isomerase, EC 5.3.3.2
   Isopentenyl phosphate <=> DMAP  (cytosol)
Subsystem: mevalonate pathway II (archaea)

1. Isopentenyl-diphosphate delta3-delta2-isomerase, EC 5.3.3.2
   Isopentenyldiphosphate <=> DMAPP  (cytosol)
2. Isopentenyl phosphate isomerase, EC 5.3.3.2
   Isopentenyl phosphate <=> DMAP  (cytosol)
Subsystem: isoprene biosynthesis II (engineered)

1. Isopentenyl-diphosphate delta3-delta2-isomerase, EC 5.3.3.2
   Isopentenyldiphosphate <=> DMAPP  (cytosol)
2. Isopentenyl phosphate isomerase, EC 5.3.3.2
   Isopentenyl phosphate <=> DMAP  (cytosol)
Subsystem: mevalonate pathway I

1. 5,10-methylenetetrahydrofolate:NADP+ oxidoreductase, EC 1.5.1.5
   NADP + 5-10-Methylenetetrahydrofolate <=> NADPH + 5-10-Methenyltetrahydrofolate  (cytosol)
   Genes: NZ_DS499541_1_17
2. 5,10-Methenyltetrahydrofolate 5-hydrolase(decyclizing), EC 3.5.4.9
   H2O + 5-10-Methenyltetrahydrofolate <=> H+ + 10-Formyltetrahydrofolate  (cytosol)
   Genes: NZ_DS499541_1_17
Subsystem: formaldehyde oxidation VII (THF pathway)

1. GMP:diphosphate 5-phospho-alpha-D-ribosyltransferase, EC 2.4.2.22
   PRPP + Guanine => H+ + PPi + GMP  (cytosol)
2. XMP:pyrophosphate phosphoribosyltransferase, EC 2.4.2.22
   PRPP + XAN => H+ + PPi + XMP  (cytosol)
   Genes: NZ_DS499514_1_2
Subsystem: guanine and guanosine salvage II

1. GMP:diphosphate 5-phospho-alpha-D-ribosyltransferase, EC 2.4.2.22
   PRPP + Guanine => H+ + PPi + GMP  (cytosol)
Subsystem: adenine and adenosine salvage II

1. GMP:diphosphate 5-phospho-alpha-D-ribosyltransferase, EC 2.4.2.22
   PRPP + Guanine => H+ + PPi + GMP  (cytosol)
2. XMP:pyrophosphate phosphoribosyltransferase, EC 2.4.2.22
   PRPP + XAN => H+ + PPi + XMP  (cytosol)
   Genes: NZ_DS499514_1_2
Subsystem: adenine salvage

1. GMP:diphosphate 5-phospho-alpha-D-ribosyltransferase, EC 2.4.2.22
   PRPP + Guanine => H+ + PPi + GMP  (cytosol)
Subsystem: (aminomethyl)phosphonate degradation

1. GMP:diphosphate 5-phospho-alpha-D-ribosyltransferase, EC 2.4.2.22
   PRPP + Guanine => H+ + PPi + GMP  (cytosol)
Subsystem: glyphosate degradation III

1. Nicotinamide amidohydrolase, EC 3.5.1.19
   H2O + Nicotinamide => NH3 + Niacin  (cytosol)
   Genes: NZ_DS499513_1_12
Subsystem: aldoxime degradation

1. ATP:D-mannose 6-phosphotransferase, EC 2.7.1.1, 2.7.1.2
   ATP + D-Mannose => H+ + ADP + D-mannose-6-phosphate  (cytosol)
   Genes: NZ_DS499516_1_218
Subsystem: CMP-2-keto-3-deoxy-D-glycero-D-galacto-nononate biosynthesis

1. Carbamoyl-phosphate:L-ornithine carbamoyltransferase, EC 2.1.3.3
   Carbamoylphosphate + Ornithine => H+ + Phosphate + Citrulline  (cytosol)
   Genes: NZ_DS499516_1_28
Subsystem: ARGDEGRAD-PWY2

1. Carbamoyl-phosphate:L-ornithine carbamoyltransferase, EC 2.1.3.3
   Carbamoylphosphate + Ornithine => H+ + Phosphate + Citrulline  (cytosol)
   Genes: NZ_DS499516_1_28
Subsystem: L-citrulline degradation

1. Carbamoyl-phosphate:L-ornithine carbamoyltransferase, EC 2.1.3.3
   Carbamoylphosphate + Ornithine => H+ + Phosphate + Citrulline  (cytosol)
   Genes: NZ_DS499516_1_28
Subsystem: PWY-8187

1. Benzoate:CoA ligase (AMP-forming), EC 6.2.1.25
   ATP + CoA + Benzoate => H+ + AMP + PPi + Benzoyl-CoA  (cytosol)
   Genes: NZ_DS499516_1_15
Subsystem: benzoate degradation II (aerobic and anaerobic)

1. L-Fuculose-1-phosphate lactaldehyde-lyase, EC 4.1.2.17
   L-Fuculose1-phosphate <=> Glycerone-phosphate + L-Lactaldehyde  (cytosol)
   Genes: NZ_DS499541_1_48
2. (S)-lactaldehyde:NAD+ oxidoreductase, EC 1.2.1.21
   H2O + NAD + L-Lactaldehyde => 2 H+ + NADH + L-Lactate  (cytosol)
Subsystem: lactate biosynthesis (archaea)